NAD metabolism in Lactobacillus reuteri SD2112 ATCC 55730
Subsystem of AGORA2 Lactobacillus reuteri SD2112 ATCC 55730, a genome-scale metabolic model of Lactobacillus reuteri SD2112 ATCC 55730, version 2.01. It holds 10 reactions and 9 genes.
Reactions are grouped by the subsystem they have in other AGORA2 strains.

1. NAD Kinase, EC 2.7.1.23
   ATP + Nicotinamide adenine dinucleotide => ADP + proton + Nicotinamide adenine dinucleotide phosphate  (cytoplasm)
   Genes: 491077.3.peg.1934

2. NAD kinase (dTTP), EC 2.7.1.23
   dTTP + Nicotinamide adenine dinucleotide => dTDP + proton + Nicotinamide adenine dinucleotide phosphate  (cytoplasm)
   Genes: 491077.3.peg.1934

3. Purine-Nucleoside Phosphorylase, EC 2.4.2.-, 2.4.2.1
   hydrogenphosphate + N-Ribosylnicotinamide <=> proton + Nicotinamide + alpha-D-Ribose 1-phosphate  (cytoplasm)
   Genes: 491077.3.peg.376

4. nicotinamidase, EC 3.5.1.19
   Water + Nicotinamide => Nicotinate + Ammonium  (cytoplasm)
   Genes: 491077.3.peg.503

5. NAPRTase, EC 2.4.2.11
   proton + Nicotinate + 5-Phospho-alpha-D-ribose 1-diphosphate => Nicotinate D-ribonucleotide + Diphosphate  (cytoplasm)
   Genes: 491077.3.peg.504 or 491077.3.peg.952

6. Nicotinate-Nucleotide Adenylyltransferase, EC 2.7.7.1, 2.7.7.18
   ATP + proton + Nicotinate D-ribonucleotide => Deamino-NAD+ + Diphosphate  (cytoplasm)
   Genes: 491077.3.1239.peg

7. NAD synthase (nh3), EC 6.3.1.5, 6.3.5.1
   ATP + Deamino-NAD+ + Ammonium => AMP + proton + Nicotinamide adenine dinucleotide + Diphosphate  (cytoplasm)
   Genes: 491077.3.953.peg

8. Nicotinate-nucleotide dimethylbenzimidazole phosphoribosyltransferase, EC 2.4.2.21
   5,6-Dimethylbenzimidazole + Nicotinate D-ribonucleotide => N1-(5-Phospho-alpha-D-ribosyl)-5,6-dimethylbenzimidazole + proton + Nicotinate  (cytoplasm)
   Genes: 491077.3.peg.109

9. nucleotide phosphatase, EC 2.4.2.1
   proton + Nicotinate + alpha-D-Ribose 1-phosphate <=> Nicotinate D-ribonucleoside + hydrogenphosphate  (cytoplasm)
   Genes: 491077.3.peg.376

10. Nicotinate D-Ribonucleotide Phosphohydrolase, EC 3.1.3.-, 3.1.3.5
   Water + Nicotinate D-ribonucleotide => Nicotinate D-ribonucleoside + hydrogenphosphate  (cytoplasm)
   Genes: 491077.3.peg.1849